A. oryzae genome-scale model (opencobra/cobratoolbox): Porphyrin and Chrophyll metabolism
Organism: an organism or community that the file does not name
21 reactions and 19 genes.

reaction | equation | compartment | EC | gene rule | PMID
Glutamyl-tRNA reductase | L-glutamyl-tRNA(Glu) + NADPH_C21H30N7O17P3 -> (S)-4-amino-5-oxopentanoic acid_C5H9NO3 + transfer RNA + NADP(+)_C21H28N7O17P3 | cytosol | 1.2.1.70 | - | -
Glutamate-1-semialdehyde 2,1-aminomutase | (S)-4-amino-5-oxopentanoic acid_C5H9NO3 -> 5-aminolevulinate_C5H9NO3 | cytosol | 5.4.3.8 | AO090020000375 | -
Porphobilinogen synthase | 2 5-aminolevulinate_C5H9NO3 -> H2O_H2O + porphobilinogen_C10H14N2O4 | cytosol | 4.2.1.24 | AO090005001652 | -
Hydroxymethylbilane synthase | H2O_H2O + 4 porphobilinogen_C10H14N2O4 -> hydroxymethylbilane_C40H46N4O17 + 4 NH3_H3N | cytosol | 2.5.1.61 | AO090120000294 | -
Uroporphyrinogen-III synthase | hydroxymethylbilane_C40H46N4O17 -> H2O_H2O + uroporphyrinogen III_C40H44N4O16 | cytosol | 4.2.1.75 | AO090003000401 | -
Hydroxymethylbilane synthase | H2O_H2O + 4 porphobilinogen_C10H14N2O4 -> hydroxymethylbilane_C40H46N4O17 + 4 NH3_H3N | cytosol | 2.5.1.61 | AO090012000205 | -
Hydroxymethylbilane synthase | H2O_H2O + 4 porphobilinogen_C10H14N2O4 -> hydroxymethylbilane_C40H46N4O17 + 4 NH3_H3N | cytosol | 2.5.1.61 | AO090103000151 | -
Uroporphyrinogen decarboxylase | uroporphyrinogen III_C40H44N4O16 -> 4 CO2_CO2 + coproporphyrinogen III_C36H44N4O8 | cytosol | 4.1.1.37 | AO090003000803 | -
Uroporphyrin-III C-methyltransferase | S-adenosyl-L-methionine_C15H22N6O5S + uroporphyrinogen III_C40H44N4O16 -> precorrins + S-adenosyl-L-homocysteine_C14H20N6O5S | cytosol | 2.1.1.107 | AO090020000339 | -
Precorrin-2 dehydrogenase | NAD(+)_C21H27N7O14P2 + precorrins -> NADH_C21H29N7O14P2 + sirohydrochlorin_C42H46N4O16 | cytosol | 1.3.1.76 | AO090005000430 | -
Precorrin-2 dehydrogenase | sirohydrochlorin_C42H46N4O16 -> siroheme | cytosol | 4.99.1.4 | AO090005000430 | -
5-aminolevulinic acid synthase | glycine_C2H5NO2 + succinyl-CoA_C25H40N7O19P3S -> 5-aminolevulinate_C5H9NO3 + CO2_CO2 + coenzyme A_C21H36N7O16P3S | mitochondria | 2.3.1.37 | AO090009000630 | -
Coproporphyrinogen III oxidase | coproporphyrinogen III_C36H44N4O8 [mitochondria] + oxygen [mitochondria] -> protoporphyrinogen_C34H40N4O4 [cytosol] + 2 CO2_CO2 [mitochondria] + 2 H2O_H2O [mitochondria] | several | 1.3.3.3 | AO090012000998 | -
Protoporphyrinogen oxidase | protoporphyrinogen_C34H40N4O4 [cytosol] + oxygen [mitochondria] -> H2O_H2O [mitochondria] + protoporphyrin_C34H34N4O4 [mitochondria] | several | 1.3.3.4 | AO090001000500 | -
Ferrochelatase | protoporphyrin_C34H34N4O4 -> heme b_C34H32FeN4O4 | mitochondria | 4.99.1.1 | AO090701000682 | -
Heme A farnesyltransferase | heme b_C34H32FeN4O4 -> heme o_C49H58FeN4O5 | mitochondria | 2.5.1.- | AO090023000725 | -
cytochrome oxidase assembly factor COX15 | heme o_C49H58FeN4O5 -> heme a_C49H56FeN4O6 | mitochondria | - | AO090003000180 | -
Cytochrome c1 heme lyase | apocytochrome C + heme b_C34H32FeN4O4 -> cytochrome c | mitochondria | 4.4.1.17 | AO090023000863 | -
Cytochrome c1 heme lyase | apocytochrome C + heme b_C34H32FeN4O4 -> cytochrome c | mitochondria | 4.4.1.17 | AO090206000030 | -
Protoporphyrinogen oxidase | protoporphyrinogen_C34H40N4O4 [cytosol] + oxygen [mitochondria] -> H2O_H2O [mitochondria] + protoporphyrin_C34H34N4O4 [mitochondria] | several | 1.3.3.4 | AO090012000855 | -
Coproporphyrinogen III oxidase | coproporphyrinogen III_C36H44N4O8 [mitochondria] + oxygen [mitochondria] -> protoporphyrinogen_C34H40N4O4 [cytosol] + 2 CO2_CO2 [mitochondria] + 2 H2O_H2O [mitochondria] | several | 1.3.3.3 | ZY087286 | -

Genes: AO090020000375, AO090009000630, AO090005001652, AO090120000294, AO090012000205, AO090103000151, AO090003000401, AO090003000803, AO090012000998, ZY087286, AO090001000500, AO090012000855, AO090701000682, AO090023000725, AO090003000180, AO090023000863, AO090206000030, AO090020000339, AO090005000430